A KEGG organism pathway
Organism: Corynebacterium pseudotuberculosis PAT10 (Prokaryotes > Bacteria > Actinomycetota > Corynebacterium)
Derived from the reference map by orthology, which does not show that the pathway is active here.

Genes:
* rnc (CpPAT10_1333): Ribonuclease III [K03685; EC 3.1.26.3]
* orn (CpPAT10_1636): Oligoribonuclease [K13288; EC 3.1.-.-]

The pathway described above: Ribosome biogenesis in eukaryotes - Corynebacterium pseudotuberculosis PAT10
KEGG pathway cpz03008
Class: Genetic Information Processing > Translation
